A KEGG organism pathway
Organism: Streptococcus dysgalactiae subsp. equisimilis AC-2713 (Prokaryotes > Bacteria > Bacilli > Streptococcus)
The steps and any description are KEGG's general ones. This genome's genes are matched to them by orthology.

Reactions:
  1,4-Dihydroxy-2-naphthoate + all-trans-Polyprenyl diphosphate => Demethylmenaquinol. all-trans-Polyprenyl diphosphate + 1,4-Dihydroxy-2-naphthoate <=> Demethylmenaquinol + Diphosphate + CO2 (R10757, EC 2.5.1.74). Catalysed by 1,4-dihydroxy-2-naphthoate polyprenyltransferase: ubiA (SDSE_0119), SDSE_1001.
  Phylloquinone => Phylloquinol. Phylloquinone + NADH + H+ <=> Phylloquinol + NAD+ (R03816, EC 1.6.5.2). Catalysed by NAD(P)H dehydrogenase (quinone): azoB (SDSE_1634).
  Menaquinone => Menaquinol. Menaquinone + H+ + NADH <=> Menaquinol + NAD+ (R02964, EC 1.6.5.2). Catalysed by NAD(P)H dehydrogenase (quinone): azoB.

This pathway is Ubiquinone and other terpenoid-quinone biosynthesis - Streptococcus dysgalactiae subsp. equisimilis AC-2713.
KEGG pathway sdc00130
Class: Metabolism > Metabolism of cofactors and vitamins

Ubiquinone (UQ), also called coenzyme Q, and plastoquinone (PQ) are electron carriers in oxidative phosphorylation and photosynthesis, respectively. The quinoid nucleus of ubiquinone is derived from the shikimate pathway; 4-hydroxybenzoate is directly formed from chorismate in bacteria, while it can be formed from either chorismate or tyrosine in yeast. The following biosynthesis of terpenoid moiety involves reactions of prenylation, decarboxylation, and three hydroxylations alternating with three methylations. The order of these reactions are somewhat different between bacteria and yeast. Phylloquinone (vitamin K1), menaquinone (vitamin K2), and tocopherol (vitamin E) are fat-soluble vitamins. Phylloquinone is a compound present in all photosynthetic plants serving as a cofactor for photosystem I-mediated electron transport. Menaquinone is an obligatory component of the electron-transfer pathway in bacteria.
